Ascorbate and aldarate metabolism in Bacillus cereus VD166
Subsystem of AGORA2 Bacillus cereus VD166, a genome-scale metabolic model of Bacillus cereus VD166, version 2.01. It holds 5 reactions and 9 genes.

1. galactarate dehydratase (GALCTD), EC 4.2.1.42
   D-Galactarate -> 5-Dehydro-4-deoxy-D-glucarate + H2O  (cytosol)
   Genes: IK9_RS11985 or WP_001024160.1 or IK9_RS23975 or WP_000689436.1 or IK9_RS18190

2. 5-Dehydro-4-deoxy-D-glucarate hydro-lyase (decarboxylating), irreversible (D4DGCDi)
   5-Dehydro-4-deoxy-D-glucarate + H+ -> 2,5-Dioxopentanoate + CO2 + H2O  (cytosol)
   Genes: WP_000934347.1 or WP_000168662.1

3. L-gulono-1,4-lactone oxidase (EC 1.1.3.8) (GULLACO)
   L-ascorbate + H+ <-> L-xylo-Hexulonolactone  (cytosol)
   Genes: IK9_RS29455

4. L-gulono-1,4-lactone oxidase (EC 1.1.3.8) (GULLACOX)
   L-gulono-1,4-lactone + O2 -> Hydrogen peroxide + L-xylo-Hexulonolactone  (cytosol)
   Genes: IK9_RS29455

5. L-Gulono-1,4-lactone lactonohydrolase (LGCN14LACH)
   L-gulono-1,4-lactone + H2O <-> L-gulonate + H+  (cytosol)
   Genes: WP_001254073.1

Genes: WP_000934347.1, WP_000168662.1, IK9_RS11985, WP_001024160.1, IK9_RS23975, WP_000689436.1, IK9_RS18190, IK9_RS29455, WP_001254073.1